iCre1355_mixo (FarukEfe/McMasterU-iGEM-2025-Modelling): Valine, leucine and isoleucine biosynthesis
Organism: Chlamydomonas reinhardtii
29 reactions and 21 genes.

1. ketol-acid reductoisomerase,  3-Hydroxy-3-methyl-2-oxobutanoic acid forming, EC 1.1.1.86, 5.4.99.3
   (S)-2-Acetolactate <-> 3-Hydroxy-3-methyl-2-oxobutanoic acid  (chloroplast)
   Genes: Cre10.g434750.t1.2

2. ketol-acid reductoisomerase, (R)-2,3-Dihydroxy-3-methylbutanoate forming, EC 1.1.1.86
   3-Hydroxy-3-methyl-2-oxobutanoic acid + NADPH + H+ -> (R)-2,3-Dihydroxy-3-methylbutanoate + NADP+  (chloroplast)
   Genes: Cre10.g434750.t1.2

3. dihydroxy-acid dehydratase, 3-Methyl-2-oxobutanoate, chloroplast, EC 4.2.1.9
   (R)-2,3-Dihydroxy-3-methylbutanoate -> 3-Methyl-2-oxobutanoate + H2O  (chloroplast)
   Genes: Cre03.g206600.t1.2

4. dihydroxy-acid dehydratase
   (R)-2,3-Dihydroxy-3-methylpentanoate -> (S)-3-Methyl-2-oxopentanoate + H2O  (cytosol)
   Genes: Cre03.g206600.t1.2

5. branched-chain-amino-acid transaminase
   (S)-3-Methyl-2-oxopentanoate + L-Glutamate <-> L-Isoleucine + 2-Oxoglutarate  (cytosol)
   Genes: Cre10.g458050.t1.2

6. branched-chain-amino-acid transaminase, glutamate forming
   L-Leucine + 2-Oxoglutarate <-> 4-Methyl-2-oxopentanoate + L-Glutamate  (cytosol)
   Genes: Cre10.g458050.t1.2

7. branched-chain-amino-acid transaminase, valine forming
   L-Valine + 2-Oxoglutarate -> 3-Methyl-2-oxobutanoate + L-Glutamate  (cytosol)
   Genes: Cre10.g458050.t1.2

8. 2-isopropylmalate synthase
   Acetyl-CoA + 3-Methyl-2-oxobutanoate + H2O -> 3-Carboxy-3-hydroxy-4-methylpentanoate + CoA + H+  (cytosol)
   Genes: Cre06.g258733.t1.1 or Cre06.g258733.t2.1

9. 3-isopropylmalate dehydratase
   3-Carboxy-3-hydroxy-4-methylpentanoate <-> 2-Isopropylmaleate + H2O  (cytosol)
   Genes: Cre01.g004500.t1.2 and Cre06.g252650.t1.2

10. 3-isopropylmalate dehydratase, 3-Carboxy-2-hydroxy-4-methylpentanoate forming
   2-Isopropylmaleate + H2O <-> 3-Carboxy-2-hydroxy-4-methylpentanoate  (cytosol)
   Genes: Cre01.g004500.t1.2 and Cre06.g252650.t1.2

11. 3-isopropylmalate dehydrogenase
   3-Carboxy-2-hydroxy-4-methylpentanoate + NAD+ -> 3-Carboxy-4-methyl-2-oxopentanoate + NADH + H+  (cytosol)
   Genes: Cre07.g325400.t1.2

12. 4-Methyl-2-oxopentanoate conversion
   3-Carboxy-4-methyl-2-oxopentanoate + H+ -> 4-Methyl-2-oxopentanoate + CO2  (cytosol)

13. isoleucine---tRNA ligase
   ATP + L-Isoleucine + tRNA(Ile) -> AMP + Diphosphate + L-Isoleucyl-tRNA(Ile) + H+  (cytosol)
   Genes: Cre16.g651750.t1.2 or Cre16.g651650.t1.1

14. isoleucine-tRNA aminoacylhydrolase
   L-Isoleucyl-tRNA(Ile) + H2O -> L-Isoleucine + tRNA(Ile)  (cytosol)
   Genes: Cre17.g747297.t1.1 or Cre02.g076600.t1.2

15. dihydroxy-acid dehydratase, 3-Methyl-2-oxobutanoate
   (R)-2,3-Dihydroxy-3-methylbutanoate -> 3-Methyl-2-oxobutanoate + H2O  (cytosol)
   Genes: Cre03.g206600.t1.2

16. threonine ammonia-lyase, EC 4.3.1.19
   L-Threonine -> 2-Oxobutanoate + Ammonium  (chloroplast)
   Genes: Cre02.g073200.t1.2

17. acetolactate synthase, 2-Aceto-2-hydroxybutanoate forming, EC 2.2.1.6
   2-Oxobutanoate + 2-(alpha-Hydroxyethyl)thiamine diphosphate -> (S)-2-Aceto-2-hydroxybutanoate + Thiamine diphosphate  (chloroplast)
   Genes: Cre01.g055453.t1.1 and Cre09.g386758.t1.1

18. ketol-acid reductoisomerase, EC 1.1.1.86, 5.4.99.3
   (S)-2-Aceto-2-hydroxybutanoate <-> (R)-3-Hydroxy-3-methyl-2-oxopentanoate  (chloroplast)
   Genes: Cre10.g434750.t1.2

19. ketol-acid reductoisomerase, (R)-2,3-Dihydroxy-3-methylpentanoate forming, EC 1.1.1.86
   (R)-3-Hydroxy-3-methyl-2-oxopentanoate + NADPH + H+ -> (R)-2,3-Dihydroxy-3-methylpentanoate + NADP+  (chloroplast)
   Genes: Cre10.g434750.t1.2

20. dihydroxy-acid dehydratase, chloroplast, EC 4.2.1.9
   (R)-2,3-Dihydroxy-3-methylpentanoate -> (S)-3-Methyl-2-oxopentanoate + H2O  (chloroplast)
   Genes: Cre03.g206600.t1.2

21. branched-chain-amino-acid transaminase, chloroplast, EC 2.6.1.42
   (S)-3-Methyl-2-oxopentanoate + L-Glutamate <-> L-Isoleucine + 2-Oxoglutarate  (chloroplast)
   Genes: Cre10.g458050.t1.2 or Cre02.g081400.t1.2

22. branched-chain-amino-acid transaminase, glutamate forming, chloroplast, EC 2.6.1.42, 2.6.1.6, 2.6.1.67
   L-Leucine + 2-Oxoglutarate <-> 4-Methyl-2-oxopentanoate + L-Glutamate  (chloroplast)
   Genes: Cre10.g458050.t1.2 or Cre02.g081400.t1.2

23. branched-chain-amino-acid transaminase, valine forming, chloroplast, EC 2.6.1.42, 2.6.1.6
   L-Valine + 2-Oxoglutarate -> 3-Methyl-2-oxobutanoate + L-Glutamate  (chloroplast)
   Genes: Cre10.g458050.t1.2 or Cre02.g081400.t1.2

24. valine---tRNA ligase, chloroplast, EC 6.1.1.9
   ATP + L-Valine + tRNA(Val) -> AMP + Diphosphate + L-Valyl-tRNA(Val) + H+  (chloroplast)
   Genes: Cre12.g537100.t1.2 or Cre07.g350500.t1.2

25. isoleucine---tRNA ligase
   ATP + L-Isoleucine + tRNA(Ile) -> AMP + Diphosphate + L-Isoleucyl-tRNA(Ile) + H+  (mitochondria)
   Genes: Cre16.g689871.t1.1

26. leucine---tRNA ligase
   ATP + L-Leucine + tRNA(Leu) -> AMP + Diphosphate + L-Leucyl-tRNA(Leu) + H+  (cytosol)
   Genes: Cre13.g578451.t1.1 or Cre06.g293582.t1.1

27. leucine-tRNA aminoacylhydrolase
   L-Leucyl-tRNA(Leu) + H2O -> L-Leucine + tRNA(Leu)  (cytosol)
   Genes: Cre17.g747297.t1.1 or Cre02.g076600.t1.2

28. valine---tRNA ligase
   ATP + L-Valine + tRNA(Val) -> AMP + Diphosphate + L-Valyl-tRNA(Val) + H+  (cytosol)
   Genes: Cre12.g537100.t1.2 or Cre07.g350500.t1.2

29. Valine-tRNA aminoacylhydrolase
   L-Valyl-tRNA(Val) + H2O -> L-Valine + tRNA(Val)  (cytosol)
   Genes: Cre17.g747297.t1.1 or Cre02.g076600.t1.2

Genes: Cre01.g004500.t1.2, Cre06.g252650.t1.2, Cre10.g434750.t1.2, Cre01.g055453.t1.1, Cre09.g386758.t1.1, Cre03.g206600.t1.2, Cre16.g651750.t1.2, Cre16.g651650.t1.1, Cre07.g325400.t1.2, Cre06.g258733.t1.1, Cre06.g258733.t2.1, Cre13.g578451.t1.1, Cre06.g293582.t1.1, Cre02.g073200.t1.2, Cre12.g537100.t1.2, Cre07.g350500.t1.2, Cre16.g689871.t1.1, Cre17.g747297.t1.1, Cre02.g076600.t1.2, Cre10.g458050.t1.2, Cre02.g081400.t1.2